One subsystem of Mycobacterium tuberculosis iNJ661v (igemuoftATG/fba-database), a genome-scale metabolic model of Mycobacterium tuberculosis: 17 reactions and 22 genes.

reaction | equation | compartment | EC | gene rule | PMID
arginine decarboxylase | L-Arginine + H → Agmatine + CO2 | cytosol | 4.1.1.19 | Rv2531c | -
agmatinase | H2O + Agmatine → Putrescine + Urea | cytosol | 3.5.3.11 | - | -
glutamate racemase | D-Glutamate ⇌ L-Glutamate | cytosol | 5.1.1.3 | murI [Rv1338] | -
aspartate transaminase | L-Aspartate + 2-Oxoglutarate ⇌ Oxaloacetate + L-Glutamate | cytosol | 2.6.1.1 | aspB [Rv3565]  or  aspC [Rv0337c] | -
Glutamine fructose 6 phosphate transaminase | L-Glutamine + D-Fructose-6-phosphate ⇌ D-Glucosamine-6-phosphate + L-Glutamate | cytosol | - | glmS [Rv3436c] | -
glutamine synthetase | ATP + L-Glutamate + Ammonium → L-Glutamine + H + ADP + Phosphate | cytosol | 6.3.1.2 | glnA3 [Rv1878]  and  glnA1 [Rv2220]  and  glnA2 [Rv2222c]  and  glnA4 [Rv2860c] | -
glutamate synthase NADPH | 2-Oxoglutarate + Nicotinamide-adenine-dinucleotide-phosphate-reduced + L-Glutamine + H ⇌ Nicotinamide-adenine-dinucleotide-phosphate + 2 L-Glutamate | cytosol | 1.4.1.13 | gltD [Rv3858c]  and  gltB [Rv3859c] | -
gamma glutamylcysteine synthetase | ATP + L-Glutamate + L-Cysteine → Phosphate + H + ADP + gamma-L-Glutamyl-L-cysteine | cytosol | 6.3.2.2 | gshA [Rv3704c] | -
Glutamate Decarboxylase | H + L-Glutamate → CO2 + 4-Aminobutanoate | cytosol | 4.1.1.15 | gadB [Rv3432c] | -
4 aminobutyrate transaminase | 2-Oxoglutarate + 4-Aminobutanoate → Succinic-semialdehyde + L-Glutamate | cytosol | 2.6.1.19 | gabT [Rv2589]  or  lat [Rv3290c] | -
glutamate dehydrogenase NAD | H2O + L-Glutamate + Nicotinamide-adenine-dinucleotide ⇌ 2-Oxoglutarate + H + Nicotinamide-adenine-dinucleotide-reduced + Ammonium | cytosol | - | gdh [Rv2476c] | -
5 Oxoproline amidohydrolase ATP hydrolysing | 2 H2O + ATP + 5-Oxoproline ⇌ L-Glutamate + H + ADP + Phosphate | cytosol | 3.5.2.9 | oplA [Rv0266c] | -
succinate semialdehyde dehydrogenase NAD | H2O + Succinic-semialdehyde + Nicotinamide-adenine-dinucleotide → Succinate + 2 H + Nicotinamide-adenine-dinucleotide-reduced | cytosol | 1.2.1.16, 1.2.1.24 | gabD1 [Rv0234c]  and  gabD2 [Rv1731] | -
succinate semialdehyde dehydrogenase NADP | H2O + Nicotinamide-adenine-dinucleotide-phosphate + Succinic-semialdehyde → Nicotinamide-adenine-dinucleotide-phosphate-reduced + Succinate + 2 H | cytosol | 1.2.1.16, 1.2.1.79 | gabD1 [Rv0234c]  or  gabD2 [Rv1731]  or  (gabD1 [Rv0234c]  and  gabD2 [Rv1731]) | -
glutathione oxidoreductase | Nicotinamide-adenine-dinucleotide-phosphate-reduced + H + Oxidized-glutathione ⇌ 2 Reduced-glutathione + Nicotinamide-adenine-dinucleotide-phosphate | cytosol | 1.8.1.7 | mtr [Rv2855] | -
NAD synthase glutamine hydrolysing | Deamino-NAD + H2O + ATP + L-Glutamine → L-Glutamate + H + Diphosphate + AMP + Nicotinamide-adenine-dinucleotide | cytosol | 6.3.5.1 | nadE [Rv2438c] | -
1 pyrroline 5 carboxylate dehydrogenase | 2 H2O + Nicotinamide-adenine-dinucleotide + 1-Pyrroline-5-carboxylate → L-Glutamate + H + Nicotinamide-adenine-dinucleotide-reduced | cytosol | 1.2.1.88, 1.5.1.12 | rocA [Rv1187]  or  rocA [Rv1187]  or  rocA [Rv1187]  or  rocA [Rv1187] | -

Subsystem: Glutamate Metabolism